Phenylalanine metabolism in Corynebacterium variabile DSM 44702
Subsystem of KBase model GCF_000179395.2, a genome-scale metabolic model of Corynebacterium variabile DSM 44702. It holds 3 reactions and 6 genes.
The model file names no subsystems; reactions are grouped by the subsystem or pathway that their identifiers have in BiGG, VMH, KEGG or MetaCyc, so a group may be only a fragment of its pathway.

reaction | equation | compartment | EC | gene rule | PMID
rxn01843_c0: 2-phenylacetamide amidohydrolase | H2O + H+ + 2-Phenylacetamide ⇌ NH3 + PACT | cytosol | 3.5.1.4 | CVAR_RS01975 | -
rxn04750_c0: (S)-3-hydroxyacyl-CoA:NAD+ oxidoreductase | NAD + 4 H+ + (3S)-3-Hydroxyadipyl-CoA ⇌ NADH + 3-Oxoadipyl-CoA | cytosol | 1.1.1.157, 1.1.1.35 | CVAR_RS05575 and CVAR_RS05530 and CVAR_RS01535 | -
rxn00493_c0: L-Phenylalanine:2-oxoglutarate aminotransferase | 2-Oxoglutarate + L-Phenylalanine ⇌ L-Glutamate + Phenylpyruvate | cytosol | 2.6.1.1, 2.6.1.5, 2.6.1.57 | CVAR_RS06410 and CVAR_RS13390 | -